A KEGG organism pathway
Organism: Bifidobacterium animalis subsp. lactis V9 (Prokaryotes > Bacteria > Actinomycetota > Bifidobacterium)
The steps and any description are KEGG's general ones. This genome's genes are matched to them by orthology.

[Reactions]
  Digalactosylceramide => Galactosylceramide. Digalactosylceramide + H2O <=> Galactosylceramide + D-Galactose (R04019, EC 3.2.1.22). Catalysed by alpha-galactosidase: BalV_1486, BalV_1543.
  Glucosylceramide => N-Acylsphingosine. Glucosylceramide + H2O <=> D-Glucose + N-Acylsphingosine (R01498, EC 3.2.1.45). Catalysed by glucosylceramidase: BalV_0050, BalV_1375.
  Lactosylceramide => Glucosylceramide. Lactosylceramide + H2O <=> Glucosylceramide + D-Galactose (R03355, EC 3.2.1.23). Catalysed by beta-galactosidase: BalV_0261, lacZ (BalV_0457).
  alpha-D-Galactosyl-(1->4)-beta-D-galactosyl-(1->4)-beta-D-glucosyl-(1<->1)-ceramide => Lactosylceramide. alpha-D-Galactosyl-(1->4)-beta-D-galactosyl-(1->4)-beta-D-glucosyl-(1<->1)-ceramide + H2O <=> D-Galactose + Lactosylceramide (R03618, EC 3.2.1.22). Catalysed by alpha-galactosidase: BalV_1486, BalV_1543.
  D-Glucosylsphingosine => Sphingosine. D-Glucosylsphingosine + H2O <=> D-Glucose + Sphingosine (R13178, EC 3.2.1.45). Catalysed by glucosylceramidase: BalV_0050, BalV_1375.

The pathway described above: Sphingolipid metabolism - Bifidobacterium animalis subsp. lactis V9
KEGG pathway blv00600
Class: Metabolism > Lipid metabolism
